Biosynthesis of amino acids - Hydrogenobacter thermophilus
KEGG pathway hth01230
Organism: Hydrogenobacter thermophilus (Prokaryotes > Bacteria > Aquificota > Hydrogenobacter)
The steps and any description are KEGG's general ones. This genome's genes are matched to them by orthology.
Class: Pathway map

## Valine/isoleucine biosynthesis, pyruvate => valine / 2-oxobutanoate => isoleucine (module M00019, complete in this genome)
(1) Pyruvate => (S)-2-Acetolactate. (S)-2-Acetolactate + CO2 <=> 2 Pyruvate (R00226, EC 2.2.1.6). Catalysed by acetolactate synthase I/II/III large subunit: ilvB (HTH_0637); acetolactate synthase I/III small subunit: ilvH (HTH_0638).
(2) (S)-2-Acetolactate <=> 3-Hydroxy-3-methyl-2-oxobutanoic acid (R05071, EC 1.1.1.86). Catalysed by ketol-acid reductoisomerase: ilvC (HTH_1630).
(3) 3-Hydroxy-3-methyl-2-oxobutanoic acid => (R)-2,3-Dihydroxy-3-methylbutanoate. (R)-2,3-Dihydroxy-3-methylbutanoate + NADP+ <=> 3-Hydroxy-3-methyl-2-oxobutanoic acid + NADPH + H+ (R04440, EC 1.1.1.86). Catalysed by ketol-acid reductoisomerase: ilvC.
Alternative to steps 2-3: (S)-2-Acetolactate => (R)-2,3-Dihydroxy-3-methylbutanoate. (R)-2,3-Dihydroxy-3-methylbutanoate + NADP+ <=> (S)-2-Acetolactate + NADPH + H+ (R04439, EC 1.1.1.86). Catalysed by ketol-acid reductoisomerase: ilvC.
(4) (R)-2,3-Dihydroxy-3-methylbutanoate => 3-Methyl-2-oxobutanoic acid. (R)-2,3-Dihydroxy-3-methylbutanoate <=> 3-Methyl-2-oxobutanoic acid + H2O (R04441, EC 4.2.1.9). Catalysed by dihydroxy-acid dehydratase: ilvD (HTH_0098).
(5) 3-Methyl-2-oxobutanoic acid <=> L-Valine. L-Valine + 2-Oxoglutarate <=> 3-Methyl-2-oxobutanoic acid + L-Glutamate (R01214, EC 2.6.1.42). Catalysed by branched-chain amino acid aminotransferase: HTH_0234.
(6) New starting compound: 2-Oxobutanoate => (S)-2-Aceto-2-hydroxybutanoate. Pyruvate + 2-Oxobutanoate <=> (S)-2-Aceto-2-hydroxybutanoate + CO2 (R08648, EC 2.2.1.6). Catalysed by acetolactate synthase I/II/III large subunit: ilvB; acetolactate synthase I/III small subunit: ilvH.
(7) (S)-2-Aceto-2-hydroxybutanoate <=> (R)-3-Hydroxy-3-methyl-2-oxopentanoate (R05069, EC 1.1.1.86). Catalysed by ketol-acid reductoisomerase: ilvC.
(8) (R)-3-Hydroxy-3-methyl-2-oxopentanoate => (R)-2,3-Dihydroxy-3-methylpentanoate. (R)-2,3-Dihydroxy-3-methylpentanoate + NADP+ <=> (R)-3-Hydroxy-3-methyl-2-oxopentanoate + NADPH + H+ (R05068, EC 1.1.1.86). Catalysed by ketol-acid reductoisomerase: ilvC.
(9) (R)-2,3-Dihydroxy-3-methylpentanoate => (S)-3-Methyl-2-oxopentanoic acid. (R)-2,3-Dihydroxy-3-methylpentanoate <=> (S)-3-Methyl-2-oxopentanoic acid + H2O (R05070, EC 4.2.1.9). Catalysed by dihydroxy-acid dehydratase: ilvD.
(10) (S)-3-Methyl-2-oxopentanoic acid <=> L-Isoleucine. L-Isoleucine + 2-Oxoglutarate <=> (S)-3-Methyl-2-oxopentanoic acid + L-Glutamate (R02199, EC 2.6.1.42). Catalysed by branched-chain amino acid aminotransferase: HTH_0234.

## Lysine biosynthesis, DAP aminotransferase pathway, aspartate => lysine (module M00527, complete in this genome)
(1) L-Aspartate => 4-Phospho-L-aspartate. ATP + L-Aspartate <=> ADP + 4-Phospho-L-aspartate (R00480, EC 2.7.2.4). Catalysed by aspartate kinase: lysC (HTH_0440).
(2) 4-Phospho-L-aspartate => L-Aspartate 4-semialdehyde. L-Aspartate 4-semialdehyde + Orthophosphate + NADP+ <=> 4-Phospho-L-aspartate + NADPH + H+ (R02291, EC 1.2.1.11). Catalysed by aspartate-semialdehyde dehydrogenase: asd (HTH_0589).
(3) L-Aspartate 4-semialdehyde => (2S,4S)-4-Hydroxy-2,3,4,5-tetrahydrodipicolinate. L-Aspartate 4-semialdehyde + Pyruvate <=> (2S,4S)-4-Hydroxy-2,3,4,5-tetrahydrodipicolinate + H2O (R10147, EC 4.3.3.7). Catalysed by 4-hydroxy-tetrahydrodipicolinate synthase: dapA (HTH_1231).
(4) (2S,4S)-4-Hydroxy-2,3,4,5-tetrahydrodipicolinate => 2,3,4,5-Tetrahydrodipicolinate. 2,3,4,5-Tetrahydrodipicolinate + NAD+ + H2O <=> (2S,4S)-4-Hydroxy-2,3,4,5-tetrahydrodipicolinate + NADH + H+ (R04198, EC 1.17.1.8). Catalysed by 4-hydroxy-tetrahydrodipicolinate reductase: dapB (HTH_0141). Alternatively: 2,3,4,5-Tetrahydrodipicolinate + NADP+ + H2O <=> (2S,4S)-4-Hydroxy-2,3,4,5-tetrahydrodipicolinate + NADPH + H+ (R04199, EC 1.17.1.8). Catalysed by 4-hydroxy-tetrahydrodipicolinate reductase: dapB.
(5) 2,3,4,5-Tetrahydrodipicolinate => LL-2,6-Diaminoheptanedioate. LL-2,6-Diaminoheptanedioate + 2-Oxoglutarate <=> 2,3,4,5-Tetrahydrodipicolinate + L-Glutamate + H2O (R07613, EC 2.6.1.83). Catalysed by LL-diaminopimelate aminotransferase: HTH_0357.
(6) LL-2,6-Diaminoheptanedioate <=> meso-2,6-Diaminoheptanedioate (R02735, EC 5.1.1.7). Catalysed by diaminopimelate epimerase: dapF (HTH_1776).
(7) meso-2,6-Diaminoheptanedioate => L-Lysine. meso-2,6-Diaminoheptanedioate <=> L-Lysine + CO2 (R00451, EC 4.1.1.20). Catalysed by diaminopimelate decarboxylase: lysA (HTH_0081).

## Tryptophan biosynthesis, chorismate => tryptophan (module M00023, complete in this genome)
(1) Chorismate => Anthranilate. Chorismate + Ammonia <=> Anthranilate + Pyruvate + H2O (R00985, EC 4.1.3.27). Catalysed by anthranilate synthase component I: trpE (HTH_0771); anthranilate synthase component II: HTH_0076. Alternatively: Chorismate + L-Glutamine <=> Anthranilate + Pyruvate + L-Glutamate (R00986, EC 4.1.3.27). Catalysed by anthranilate synthase component I: trpE; anthranilate synthase component II: HTH_0076.
(2) Anthranilate => N-(5-Phospho-D-ribosyl)anthranilate. N-(5-Phospho-D-ribosyl)anthranilate + Diphosphate <=> Anthranilate + 5-Phospho-alpha-D-ribose 1-diphosphate (R01073, EC 2.4.2.18). Catalysed by anthranilate phosphoribosyltransferase: trpD (HTH_1488).
(3) N-(5-Phospho-D-ribosyl)anthranilate <=> 1-(2-Carboxyphenylamino)-1-deoxy-D-ribulose 5-phosphate (R03509, EC 5.3.1.24). Catalysed by phosphoribosylanthranilate isomerase: trpF (HTH_0191).
(4) 1-(2-Carboxyphenylamino)-1-deoxy-D-ribulose 5-phosphate => Indoleglycerol phosphate. 1-(2-Carboxyphenylamino)-1-deoxy-D-ribulose 5-phosphate <=> Indoleglycerol phosphate + CO2 + H2O (R03508, EC 4.1.1.48). Catalysed by indole-3-glycerol phosphate synthase: trpC (HTH_0109).
(5) Indoleglycerol phosphate => L-Tryptophan. L-Serine + Indoleglycerol phosphate <=> L-Tryptophan + D-Glyceraldehyde 3-phosphate + H2O (R02722, EC 4.2.1.20). Catalysed by tryptophan synthase alpha chain: trpA (HTH_1703); tryptophan synthase beta chain: trpB1 (HTH_1036); tryptophan synthase beta chain: trpB2 (HTH_1065).

## Threonine biosynthesis, aspartate => homoserine => threonine (module M00018, complete in this genome)
(1) L-Aspartate => 4-Phospho-L-aspartate. Reaction R00480 (lysC), as in step 1 of module M00527.
(2) 4-Phospho-L-aspartate => L-Aspartate 4-semialdehyde. Reaction R02291 (asd), as in step 2 of module M00527.
(3) L-Aspartate 4-semialdehyde => L-Homoserine. L-Homoserine + NAD+ <=> L-Aspartate 4-semialdehyde + NADH + H+ (R01773, EC 1.1.1.3). Catalysed by homoserine dehydrogenase: thrA (HTH_0313). Alternatively: L-Homoserine + NADP+ <=> L-Aspartate 4-semialdehyde + NADPH + H+ (R01775, EC 1.1.1.3). Catalysed by homoserine dehydrogenase: thrA.
(4) L-Homoserine => O-Phospho-L-homoserine. ATP + L-Homoserine <=> ADP + O-Phospho-L-homoserine (R01771, EC 2.7.1.39). Catalysed by homoserine kinase: thrB (HTH_1473).
(5) O-Phospho-L-homoserine => L-Threonine. O-Phospho-L-homoserine + H2O <=> L-Threonine + Orthophosphate (R01466, EC 4.2.3.1). Catalysed by threonine synthase: thrC2 (HTH_1367), thrC1 (HTH_1418).

## Ornithine biosynthesis, glutamate => ornithine (module M00028, complete in this genome)
(1) L-Glutamate => N-Acetyl-L-glutamate. Acetyl-CoA + L-Glutamate <=> CoA + N-Acetyl-L-glutamate (R00259, EC 2.3.1.1). Catalysed by amino-acid N-acetyltransferase: HTH_0376; glutamate N-acetyltransferase / amino-acid N-acetyltransferase: argJ (HTH_0828).
(2) N-Acetyl-L-glutamate => N-Acetyl-L-glutamate 5-phosphate. ATP + N-Acetyl-L-glutamate <=> ADP + N-Acetyl-L-glutamate 5-phosphate (R02649, EC 2.7.2.8). Catalysed by acetylglutamate kinase: argB (HTH_0295).
(3) N-Acetyl-L-glutamate 5-phosphate => N-Acetyl-L-glutamate 5-semialdehyde. N-Acetyl-L-glutamate 5-semialdehyde + Orthophosphate + NADP+ <=> N-Acetyl-L-glutamate 5-phosphate + NADPH + H+ (R03443, EC 1.2.1.38). Catalysed by N-acetyl-gamma-glutamyl-phosphate reductase: argC (HTH_0575).
(4) N-Acetyl-L-glutamate 5-semialdehyde => N-Acetylornithine. N-Acetylornithine + 2-Oxoglutarate <=> N-Acetyl-L-glutamate 5-semialdehyde + L-Glutamate (R02283, EC 2.6.1.11). Catalysed by acetylornithine/N-succinyldiaminopimelate aminotransferase: argD (HTH_0424).
(5) N-Acetylornithine => L-Ornithine. N-Acetylornithine + L-Glutamate <=> L-Ornithine + N-Acetyl-L-glutamate (R02282, EC 2.3.1.35). Catalysed by glutamate N-acetyltransferase / amino-acid N-acetyltransferase: argJ.

## Pentose phosphate pathway, non-oxidative phase, fructose-6P => ribose-5P (module M00007, complete in this genome)
(1) D-Fructose 6-phosphate + D-Glyceraldehyde 3-phosphate <=> D-Erythrose 4-phosphate + D-Xylulose 5-phosphate (R01067, EC 2.2.1.1). Catalysed by transketolase: tktA (HTH_0117).
(2) D-Erythrose 4-phosphate + D-Fructose 6-phosphate <=> Sedoheptulose 7-phosphate + D-Glyceraldehyde 3-phosphate. Sedoheptulose 7-phosphate + D-Glyceraldehyde 3-phosphate <=> D-Erythrose 4-phosphate + D-Fructose 6-phosphate (R08575, EC 2.2.1.2). Catalysed by transaldolase: talC (HTH_1566).
(3) Sedoheptulose 7-phosphate + D-Glyceraldehyde 3-phosphate <=> D-Ribose 5-phosphate + D-Xylulose 5-phosphate (R01641, EC 2.2.1.1). Catalysed by transketolase: tktA.
(4) D-Xylulose 5-phosphate <=> D-Ribulose 5-phosphate. D-Ribulose 5-phosphate <=> D-Xylulose 5-phosphate (R01529, EC 5.1.3.1). Catalysed by ribulose-phosphate 3-epimerase: rpe (HTH_0228).
(5) D-Ribulose 5-phosphate <=> D-Ribose 5-phosphate. D-Ribose 5-phosphate <=> D-Ribulose 5-phosphate (R01056, EC 5.3.1.6). Catalysed by ribose 5-phosphate isomerase B: rpiB (HTH_0868).

## Proline biosynthesis, glutamate => proline (module M00015, complete in this genome)
(1) L-Glutamate => L-Glutamyl 5-phosphate. ATP + L-Glutamate <=> ADP + L-Glutamyl 5-phosphate (R00239, EC 2.7.2.11). Catalysed by glutamate 5-kinase: proB (HTH_1850).
(2) L-Glutamyl 5-phosphate => L-Glutamate 5-semialdehyde. L-Glutamate 5-semialdehyde + Orthophosphate + NADP+ <=> L-Glutamyl 5-phosphate + NADPH + H+ (R03313, EC 1.2.1.41). Catalysed by glutamate-5-semialdehyde dehydrogenase: proA (HTH_0037).
(3) L-Glutamate 5-semialdehyde => (S)-1-Pyrroline-5-carboxylate. L-Glutamate 5-semialdehyde <=> (S)-1-Pyrroline-5-carboxylate + H2O (R03314). Non-enzymatic.
(4) (S)-1-Pyrroline-5-carboxylate => L-Proline. L-Proline + NADP+ <=> (S)-1-Pyrroline-5-carboxylate + NADPH + H+ (R01251, EC 1.5.1.2). Catalysed by pyrroline-5-carboxylate reductase: proC (HTH_1581).

## Arginine biosynthesis, ornithine => arginine (module M00844, complete in this genome)
(1) Carbamoyl phosphate + L-Ornithine => L-Citrulline. Carbamoyl phosphate + L-Ornithine <=> Orthophosphate + L-Citrulline (R01398, EC 2.1.3.3). Catalysed by ornithine carbamoyltransferase: argF (HTH_1200).
(2) L-Citrulline + L-Aspartate => N-(L-Arginino)succinate. ATP + L-Citrulline + L-Aspartate <=> AMP + Diphosphate + N-(L-Arginino)succinate (R01954, EC 6.3.4.5). Catalysed by argininosuccinate synthase: argG (HTH_0193).
(3) N-(L-Arginino)succinate => L-Arginine + Fumarate. N-(L-Arginino)succinate <=> Fumarate + L-Arginine (R01086, EC 4.3.2.1). Catalysed by argininosuccinate lyase: argH (HTH_1833).

## Histidine biosynthesis, PRPP => histidine (module M00026, partly present)
(1) 5-Phospho-alpha-D-ribose 1-diphosphate => 1-(5-Phospho-D-ribosyl)-ATP. 1-(5-Phospho-D-ribosyl)-ATP + Diphosphate <=> ATP + 5-Phospho-alpha-D-ribose 1-diphosphate (R01071, EC 2.4.2.17). Catalysed by ATP phosphoribosyltransferase: hisG (HTH_1819); ATP phosphoribosyltransferase regulatory subunit: hisS2 (HTH_1592).
(2) 1-(5-Phospho-D-ribosyl)-ATP => Phosphoribosyl-AMP. 1-(5-Phospho-D-ribosyl)-ATP + H2O <=> Phosphoribosyl-AMP + Diphosphate (R04035, EC 3.6.1.31). Catalysed by phosphoribosyl-AMP cyclohydrolase / phosphoribosyl-ATP pyrophosphohydrolase: hisIE (HTH_0178).
(3) Phosphoribosyl-AMP => 5-(5-Phospho-D-ribosylaminoformimino)-1-(5-phosphoribosyl)-imidazole-4-carboxamide. Phosphoribosyl-AMP + H2O <=> 5-(5-Phospho-D-ribosylaminoformimino)-1-(5-phosphoribosyl)-imidazole-4-carboxamide (R04037, EC 3.5.4.19). Catalysed by phosphoribosyl-AMP cyclohydrolase / phosphoribosyl-ATP pyrophosphohydrolase: hisIE.
(4) 5-(5-Phospho-D-ribosylaminoformimino)-1-(5-phosphoribosyl)-imidazole-4-carboxamide <=> N-(5'-Phospho-D-1'-ribulosylformimino)-5-amino-1-(5''-phospho-D-ribosyl)-4-imidazolecarboxamide (R04640, EC 5.3.1.16). Catalysed by phosphoribosylformimino-5-aminoimidazole carboxamide ribotide isomerase: hisA (HTH_0650).
(5) N-(5'-Phospho-D-1'-ribulosylformimino)-5-amino-1-(5''-phospho-D-ribosyl)-4-imidazolecarboxamide => D-erythro-1-(Imidazol-4-yl)glycerol 3-phosphate. N-(5'-Phospho-D-1'-ribulosylformimino)-5-amino-1-(5''-phospho-D-ribosyl)-4-imidazolecarboxamide + L-Glutamine <=> D-erythro-1-(Imidazol-4-yl)glycerol 3-phosphate + 1-(5'-Phosphoribosyl)-5-amino-4-imidazolecarboxamide + L-Glutamate (R04558, EC 4.3.2.10). Catalysed by imidazole glycerol-phosphate synthase subunit HisF: hisF (HTH_0416); imidazole glycerol-phosphate synthase subunit HisH: hisH (HTH_0874).
(6) D-erythro-1-(Imidazol-4-yl)glycerol 3-phosphate => 3-(Imidazol-4-yl)-2-oxopropyl phosphate. D-erythro-1-(Imidazol-4-yl)glycerol 3-phosphate <=> 3-(Imidazol-4-yl)-2-oxopropyl phosphate + H2O (R03457, EC 4.2.1.19). Catalysed by imidazoleglycerol-phosphate dehydratase: hisB (HTH_1836).
(7) 3-(Imidazol-4-yl)-2-oxopropyl phosphate => L-Histidinol phosphate. L-Histidinol phosphate + 2-Oxoglutarate <=> 3-(Imidazol-4-yl)-2-oxopropyl phosphate + L-Glutamate (R03243, EC 2.6.1.9). Catalysed by histidinol-phosphate aminotransferase: hisC (HTH_1528).
(8) L-Histidinol phosphate => L-Histidinol. Reaction R03013. No gene is listed for this step.
(9) L-Histidinol => L-Histidinal. L-Histidinol + NAD+ <=> L-Histidinal + NADH + H+ (R03012, EC 1.1.1.23). Catalysed by histidinol dehydrogenase: hisD (HTH_0355).
(10) L-Histidinal => L-Histidine. L-Histidinal + H2O + NAD+ <=> L-Histidine + NADH + H+ (R01163, EC 1.1.1.23). Catalysed by histidinol dehydrogenase: hisD.

## Shikimate pathway, phosphoenolpyruvate + erythrose-4P => chorismate (module M00022, partly present)
(1) Phosphoenolpyruvate + D-Erythrose 4-phosphate => 2-Dehydro-3-deoxy-D-arabino-heptonate 7-phosphate. Reaction R01826. No gene is listed for this step.
(2) 2-Dehydro-3-deoxy-D-arabino-heptonate 7-phosphate => 3-Dehydroquinate. Reaction R03083. No gene is listed for this step.
(3) 3-Dehydroquinate => 3-Dehydroshikimate. 3-Dehydroquinate <=> 3-Dehydroshikimate + H2O (R03084, EC 4.2.1.10). Catalysed by 3-dehydroquinate dehydratase I: aroD (HTH_0192).
(4) 3-Dehydroshikimate => Shikimate. Shikimate + NADP+ <=> 3-Dehydroshikimate + NADPH + H+ (R02413, EC 1.1.1.25). Catalysed by shikimate dehydrogenase: aroE (HTH_1306).
(5) Shikimate => Shikimate 3-phosphate. ATP + Shikimate <=> ADP + Shikimate 3-phosphate (R02412, EC 2.7.1.71). Catalysed by shikimate kinase: aroK (HTH_0065).
(6) Shikimate 3-phosphate => 5-O-(1-Carboxyvinyl)-3-phosphoshikimate. Phosphoenolpyruvate + Shikimate 3-phosphate <=> Orthophosphate + 5-O-(1-Carboxyvinyl)-3-phosphoshikimate (R03460, EC 2.5.1.19). Catalysed by 3-phosphoshikimate 1-carboxyvinyltransferase: aroA (HTH_1731).
(7) 5-O-(1-Carboxyvinyl)-3-phosphoshikimate => Chorismate. 5-O-(1-Carboxyvinyl)-3-phosphoshikimate <=> Chorismate + Orthophosphate (R01714, EC 4.2.3.5). Catalysed by chorismate synthase: aroC (HTH_0214).

## Glycolysis, core module involving three-carbon compounds (module M00002, partly present)
(1) Glycerone phosphate <=> D-Glyceraldehyde 3-phosphate. D-Glyceraldehyde 3-phosphate <=> Glycerone phosphate (R01015, EC 5.3.1.1). Catalysed by triosephosphate isomerase (TIM): timA (HTH_0611).
(2) D-Glyceraldehyde 3-phosphate <=> 3-Phospho-D-glyceroyl phosphate. D-Glyceraldehyde 3-phosphate + Orthophosphate + NAD+ <=> 3-Phospho-D-glyceroyl phosphate + NADH + H+ (R01061, EC 1.2.1.12). Catalysed by glyceraldehyde 3-phosphate dehydrogenase (phosphorylating): gapA (HTH_1015).
(3) 3-Phospho-D-glyceroyl phosphate <=> 3-Phospho-D-glycerate. ATP + 3-Phospho-D-glycerate <=> ADP + 3-Phospho-D-glyceroyl phosphate (R01512, EC 2.7.2.3). Catalysed by phosphoglycerate kinase: pgk (HTH_0107).
(4) 3-Phospho-D-glycerate <=> 2-Phospho-D-glycerate. 2-Phospho-D-glycerate <=> 3-Phospho-D-glycerate (R01518, EC 5.4.2.12). Catalysed by 2,3-bisphosphoglycerate-independent phosphoglycerate mutase: HTH_1861.
(5) 2-Phospho-D-glycerate <=> Phosphoenolpyruvate. 2-Phospho-D-glycerate <=> Phosphoenolpyruvate + H2O (R00658, EC 4.2.1.11). Catalysed by enolase 1/2/3: eno (HTH_0978).
(6) Phosphoenolpyruvate => Pyruvate. Reaction R00200. No gene is listed for this step.

## Tyrosine biosynthesis, chorismate => HPP => tyrosine (module M00025, partly present)
(1) Chorismate <=> Prephenate (R01715, EC 5.4.99.5). Catalysed by chorismate mutase / prephenate dehydratase: pheA (HTH_1397).
(2) Prephenate => 3-(4-Hydroxyphenyl)pyruvate. Prephenate + NAD+ <=> 3-(4-Hydroxyphenyl)pyruvate + CO2 + NADH + H+ (R01728, EC 1.3.1.12). Catalysed by prephenate dehydrogenase: tyrA (HTH_0664).
(3) 3-(4-Hydroxyphenyl)pyruvate => L-Tyrosine. L-Tyrosine + 2-Oxoglutarate <=> 3-(4-Hydroxyphenyl)pyruvate + L-Glutamate (R00734, EC 2.6.1.1, 2.6.1.9). Catalysed by aspartate aminotransferase: amnT1 (HTH_0008); histidinol-phosphate aminotransferase: hisC.

## Isoleucine biosynthesis, pyruvate => 2-oxobutanoate (module M00535, partly present)
(1) Pyruvate => (R)-2-Methylmalate. Reaction R07399. No gene is listed for this step.
(2) (R)-2-Methylmalate => 2-Methylmaleate. (R)-2-Methylmalate <=> 2-Methylmaleate + H2O (R03896, EC 4.2.1.35). Catalysed by 3-isopropylmalate/(R)-2-methylmalate dehydratase large subunit: leuC (HTH_1902); 3-isopropylmalate/(R)-2-methylmalate dehydratase small subunit: leuD (HTH_0690).
(3) 2-Methylmaleate => D-erythro-3-Methylmalate. 2-Methylmaleate + H2O <=> D-erythro-3-Methylmalate (R03898, EC 4.2.1.35). Catalysed by 3-isopropylmalate/(R)-2-methylmalate dehydratase large subunit: leuC; 3-isopropylmalate/(R)-2-methylmalate dehydratase small subunit: leuD.
(4) D-erythro-3-Methylmalate => 2-Oxobutanoate. 2-Oxobutanoate + CO2 + NADH + H+ <=> D-erythro-3-Methylmalate + NAD+ (R00994, EC 1.1.1.85). Catalysed by 3-isopropylmalate dehydrogenase: leuB (HTH_1526).

## Serine biosynthesis, glycerate-3P => serine (module M00020, partly present)
(1) 3-Phospho-D-glycerate <=> 3-Phosphonooxypyruvate. 3-Phospho-D-glycerate + NAD+ <=> 3-Phosphonooxypyruvate + NADH + H+ (R01513, EC 1.1.1.95). Catalysed by D-3-phosphoglycerate dehydrogenase / 2-oxoglutarate reductase: serA (HTH_1866).
(2) 3-Phosphonooxypyruvate <=> O-Phospho-L-serine. Reaction R04173. No gene is listed for this step.
(3) O-Phospho-L-serine => L-Serine. O-Phospho-L-serine + H2O <=> L-Serine + Orthophosphate (R00582, EC 3.1.3.3). Catalysed by phosphoserine phosphatase: pgmA (HTH_0103), HTH_0183.

## Citrate cycle, first carbon oxidation, oxaloacetate => 2-oxoglutarate (module M00010, partly present)
(1) Oxaloacetate + Acetyl-CoA => Citrate. Reaction R00351. No gene is listed for this step.
(2) Citrate => Isocitrate. Citrate <=> cis-Aconitate + H2O (R01325, EC 4.2.1.3). Catalysed by aconitate hydratase A / 2-methylisocitrate dehydratase: acnA (HTH_0755). Then: Isocitrate <=> cis-Aconitate + H2O (R01900, EC 4.2.1.3). Catalysed by aconitate hydratase A / 2-methylisocitrate dehydratase: acnA. Alternatively: Citrate <=> Isocitrate (R01324, EC 4.2.1.3). Catalysed by aconitate hydratase A / 2-methylisocitrate dehydratase: acnA.
(3) Isocitrate => 2-Oxoglutarate. Isocitrate + NADP+ <=> Oxalosuccinate + NADPH + H+ (R01899, EC 1.1.1.42). Catalysed by isocitrate dehydrogenase: icd (HTH_0836). Then: Oxalosuccinate <=> 2-Oxoglutarate + CO2 (R00268, EC 1.1.1.42). Catalysed by isocitrate dehydrogenase: icd. Alternatively: Isocitrate + NADP+ <=> 2-Oxoglutarate + CO2 + NADPH + H+ (R00267, EC 1.1.1.42). Catalysed by isocitrate dehydrogenase: icd.

## Further reactions
N-Succinyl-2-L-amino-6-oxoheptanedioate => N-Succinyl-LL-2,6-diaminoheptanedioate. N-Succinyl-LL-2,6-diaminoheptanedioate + 2-Oxoglutarate <=> N-Succinyl-2-L-amino-6-oxoheptanedioate + L-Glutamate (R04475, EC 2.6.1.17). Catalysed by acetylornithine/N-succinyldiaminopimelate aminotransferase: argD.
L-Homocysteine => L-Methionine. 5-Methyltetrahydropteroyltri-L-glutamate + L-Homocysteine <=> Tetrahydropteroyltri-L-glutamate + L-Methionine (R04405, EC 2.1.1.14). Catalysed by 5-methyltetrahydropteroyltriglutamate--homocysteine methyltransferase: metE (HTH_1081).
L-Methionine => S-Adenosyl-L-methionine. Orthophosphate + Diphosphate + S-Adenosyl-L-methionine <=> ATP + L-Methionine + H2O (R00177, EC 2.5.1.6). Catalysed by S-adenosylmethionine synthetase: metK2 (HTH_0608), metK1 (HTH_1593).
D-Fructose 1,6-bisphosphate <=> D-Glyceraldehyde 3-phosphate. D-Fructose 1,6-bisphosphate <=> Glycerone phosphate + D-Glyceraldehyde 3-phosphate (R01068, EC 4.1.2.13). Catalysed by fructose 1,6-bisphosphate aldolase/phosphatase: HTH_0340; fructose-bisphosphate aldolase / 2-amino-3,7-dideoxy-D-threo-hept-6-ulosonate synthase: HTH_0010.
Prephenate => Phenylpyruvate. Prephenate <=> Phenylpyruvate + H2O + CO2 (R01373, EC 4.2.1.51). Catalysed by chorismate mutase / prephenate dehydratase: pheA.
Phenylpyruvate => L-Phenylalanine. L-Phenylalanine + 2-Oxoglutarate <=> Phenylpyruvate + L-Glutamate (R00694, EC 2.6.1.1, 2.6.1.9). Catalysed by aspartate aminotransferase: amnT1; histidinol-phosphate aminotransferase: hisC.
L-Arogenate => L-Phenylalanine. L-Arogenate <=> L-Phenylalanine + H2O + CO2 (R00691, EC 4.2.1.51). Catalysed by chorismate mutase / prephenate dehydratase: pheA.
D-Ribose 5-phosphate => 5-Phospho-alpha-D-ribose 1-diphosphate. ATP + D-Ribose 5-phosphate <=> AMP + 5-Phospho-alpha-D-ribose 1-diphosphate (R01049, EC 2.7.6.1). Catalysed by ribose-phosphate pyrophosphokinase: prsA (HTH_0114).
Pyruvate => Oxaloacetate. ATP + Pyruvate + HCO3- <=> ADP + Orthophosphate + Oxaloacetate (R00344, EC 6.4.1.1). Catalysed by pyruvate carboxylase subunit A: cfiB (HTH_1393), pycB (HTH_1598); pyruvate carboxylase subunit B: cfiA (HTH_1392), pycA (HTH_1452).
3-Methyl-2-oxobutanoic acid => alpha-Isopropylmalate. alpha-Isopropylmalate + CoA <=> Acetyl-CoA + 3-Methyl-2-oxobutanoic acid + H2O (R01213, EC 2.3.3.13). Catalysed by 2-isopropylmalate synthase: leuA (HTH_0813), citA (HTH_1361).
alpha-Isopropylmalate => (2R,3S)-3-Isopropylmalate. (2R,3S)-3-Isopropylmalate <=> alpha-Isopropylmalate (R10170, EC 4.2.1.33). Catalysed by 3-isopropylmalate/(R)-2-methylmalate dehydratase large subunit: leuC; 3-isopropylmalate/(R)-2-methylmalate dehydratase small subunit: leuD.
(2R,3S)-3-Isopropylmalate => 4-Methyl-2-oxopentanoate. (2R,3S)-3-Isopropylmalate + NAD+ <=> 4-Methyl-2-oxopentanoate + CO2 + NADH + H+ (R10052, EC 1.1.1.85). Catalysed by 3-isopropylmalate dehydrogenase: leuB.
L-Aspartate <=> Oxaloacetate. L-Aspartate + 2-Oxoglutarate <=> Oxaloacetate + L-Glutamate (R00355, EC 2.6.1.1). Catalysed by aspartate aminotransferase: amnT1.
L-Glutamate => L-Glutamine. ATP + L-Glutamate + Ammonia <=> ADP + Orthophosphate + L-Glutamine (R00253, EC 6.3.1.2). Catalysed by glutamine synthetase: glnA (HTH_1585).
L-Glutamine => L-Glutamate. 2 L-Glutamate + NADP+ <=> L-Glutamine + 2-Oxoglutarate + NADPH + H+ (R00114, EC 1.4.1.13). Catalysed by glutamate synthase (NADPH) large chain: gltS (HTH_0871); glutamate synthase (NADPH) small chain: gltD (HTH_0952).
Glycine <=> L-Serine. 5,10-Methylenetetrahydrofolate + Glycine + H2O <=> Tetrahydrofolate + L-Serine (R00945, EC 2.1.2.1). Catalysed by glycine hydroxymethyltransferase: glyA (HTH_1832).
(S)-1-Pyrroline-5-carboxylate => L-Proline. L-Proline + NAD+ <=> (S)-1-Pyrroline-5-carboxylate + NADH + H+ (R01248, EC 1.5.1.2). Catalysed by pyrroline-5-carboxylate reductase: proC.
O-Acetyl-L-serine => S-Sulfo-L-cysteine. O-Acetyl-L-serine + Thiosulfate <=> S-Sulfo-L-cysteine + Acetate (R03132, EC 2.5.1.144). Catalysed by S-sulfo-L-cysteine synthase (O-acetyl-L-serine-dependent): cysK (HTH_0951).
L-Histidinol => L-Histidine. L-Histidinol + 2 NAD+ + H2O <=> L-Histidine + 2 NADH + 2 H+ (R01158, EC 1.1.1.23). Catalysed by histidinol dehydrogenase: hisD.
L-Leucine <=> 4-Methyl-2-oxopentanoate. L-Leucine + 2-Oxoglutarate <=> 4-Methyl-2-oxopentanoate + L-Glutamate (R01090, EC 2.6.1.42). Catalysed by branched-chain amino acid aminotransferase: HTH_0234.

## Modules complete in this genome
Lysine biosynthesis, DAP aminotransferase pathway, aspartate => lysine (M00527)
Valine/isoleucine biosynthesis, pyruvate => valine / 2-oxobutanoate => isoleucine (M00019)
Tryptophan biosynthesis, chorismate => tryptophan (M00023)
Ornithine biosynthesis, glutamate => ornithine (M00028)
PRPP biosynthesis, ribose-5P => PRPP (M00005)
Pentose phosphate pathway, non-oxidative phase, fructose-6P => ribose-5P (M00007)
Proline biosynthesis, glutamate => proline (M00015)
Threonine biosynthesis, aspartate => homoserine => threonine (M00018)
Leucine biosynthesis, 2-oxoisovalerate => 2-oxoisocaproate (M00432)
Arginine biosynthesis, ornithine => arginine (M00844)
